One subsystem of AGORA 1.03 Pseudomonas oleovorans MOIL14HWK12, a genome-scale metabolic model of Pseudomonas oleovorans MOIL14HWK12: 4 reactions and 4 genes.

1. Adenine Phosphoribosyltransferase, EC 2.4.2.7, 2.4.2.8
   Adenine + 5-Phospho-alpha-D-ribose 1-diphosphate => AMP + Diphosphate  (cytosol)
   Genes: g.206609.CDS.1797

2. Guanine Phosphoribosyltransferase, EC 2.4.2.22, 2.4.2.7, 2.4.2.8
   Guanine + 5-Phospho-alpha-D-ribose 1-diphosphate => GMP + Diphosphate  (cytosol)
   Genes: g.206609.CDS.2759

3. Hypoxanthine Phosphoribosyltransferase (Hypoxanthine), EC 2.4.2.8
   Hypoxanthine + 5-Phospho-alpha-D-ribose 1-diphosphate => IMP + Diphosphate  (cytosol)
   Genes: g.206609.CDS.2759

4. uracil phosphoribosyltransferase, EC 2.4.2.9
   5-Phospho-alpha-D-ribose 1-diphosphate + uracil => Diphosphate + UMP  (cytosol)
   Genes: g.206609.CDS.3752 and (g.206609.CDS.3752 or g.206609.CDS.2624)

Genes: g.206609.CDS.1797, g.206609.CDS.2759, g.206609.CDS.3752, g.206609.CDS.2624

Subsystem: Nucleotide salvage pathway